One subsystem of finalModels (diCenzo-GC/S_meliloti_pSymA_swapping), a genome-scale metabolic model of an organism or community that the file does not name: 18 reactions and 12 genes.
The model file names no subsystems; reactions are grouped by the subsystem or pathway that their identifiers have in BiGG, VMH, KEGG or MetaCyc, so a group may be only a fragment of its pathway.

reaction | equation | compartment | EC | gene rule | PMID
(S)-3-Hydroxytetradecanoyl-CoA hydro-lyase | (S)-3-Hydroxytetradecanoyl-CoA <-> H2O + (2E)-Tetradecenoyl-CoA | cytosol | 4.2.1.17, 4.2.1.74 | smb21633 or smc01806 or smc01669 or smc00976 | -
Lauroyl-CoA:acetyl-CoA C-acyltransferase | Acetyl-CoA + Lauroyl-CoA <-> CoA + 3-Oxotetradecanoyl-CoA | cytosol | 2.3.1.16 | smc00262 or smc02228 or smc00966 | -
(S)-3-Hydroxytetradecanoyl-CoA:NAD+ oxidoreductase | NAD + (S)-3-Hydroxytetradecanoyl-CoA <-> H+ + NADH + 3-Oxotetradecanoyl-CoA | cytosol | 1.1.1.211, 1.1.1.35 | (smc01638 or smc02227) and smc02227 | -
(S)-Hydroxydecanoyl-CoA:NAD+ oxidoreductase | NAD + (S)-Hydroxydecanoyl-CoA <-> H+ + NADH + 3-Oxodecanoyl-CoA | cytosol | 1.1.1.211, 1.1.1.35 | (smc01638 or smc02227) and smc02227 | -
Octanoyl-CoA:acetyl-CoA C-acyltransferase | Acetyl-CoA + Octanoyl-CoA <-> CoA + 3-Oxodecanoyl-CoA | cytosol | 2.3.1.16 | smc00262 or smc02228 or smc00966 | -
(S)-Hydroxydecanoyl-CoA hydro-lyase | (S)-Hydroxydecanoyl-CoA <-> H2O + (2E)-Decenoyl-CoA | cytosol | 4.2.1.17, 4.2.1.74 | smb21633 or smc01806 or smc01669 or smc00976 | -
(S)-3-Hydroxydodecanoyl-CoA hydro-lyase | (S)-3-Hydroxydodecanoyl-CoA <-> H2O + (2E)-Dodecenoyl-CoA | cytosol | 4.2.1.17, 4.2.1.74 | smb21633 or smc01806 or smc01669 or smc00976 | -
Hexanoyl-CoA:acetyl-CoA C-acyltransferase | Acetyl-CoA + Hexanoyl-CoA <-> CoA + 3-Oxooctanoyl-CoA | cytosol | 2.3.1.16 | smc00262 or smc02228 or smc00966 | -
(S)-Hydroxyoctanoyl-CoA:NAD+ oxidoreductase | NAD + (S)-Hydroxyoctanoyl-CoA <-> H+ + NADH + 3-Oxooctanoyl-CoA | cytosol | 1.1.1.211, 1.1.1.35 | (smc01638 or smc02227) and smc02227 | -
(S)-3-Hydroxyhexadecanoyl-CoA:NAD+ oxidoreductase | NAD + (S)-3-Hydroxyhexadecanoyl-CoA <-> H+ + NADH + 3-Oxopalmitoyl-CoA | cytosol | 1.1.1.211, 1.1.1.35 | (smc01638 or smc02227) and smc02227 | -
myristoyl-CoA:acetylCoA C-myristoyltransferase | Acetyl-CoA + Myristoyl-CoA <-> CoA + 3-Oxopalmitoyl-CoA | cytosol | 2.3.1.155, 2.3.1.16 | smc00262 or smc02228 or smc00966 | -
(S)-3-Hydroxydodecanoyl-CoA:NAD+ oxidoreductase | NAD + (S)-3-Hydroxydodecanoyl-CoA <-> H+ + NADH + 3-Oxododecanoyl-CoA | cytosol | 1.1.1.211, 1.1.1.35 | (smc01638 or smc02227) and smc02227 | -
Decanoyl-CoA:acetyl-CoA C-acyltransferase | Acetyl-CoA + Decanoyl-CoA <-> CoA + 3-Oxododecanoyl-CoA | cytosol | 2.3.1.16 | smc00262 or smc02228 or smc00966 | -
(S)-Hydroxyhexanoyl-CoA hydro-lyase | (S)-Hydroxyhexanoyl-CoA <-> H2O + (2E)-Hexenoyl-CoA | cytosol | 4.2.1.-, 4.2.1.17, 4.2.1.74 | smb21633 or smc01806 or smc01669 or smc00976 | -
Acetyl-CoA:acetyl-CoA C-acetyltransferase | Acetyl-CoA + Butyryl-CoA <-> CoA + 3-Oxohexanoyl-CoA | cytosol | 2.3.1.16, 2.3.1.9 | (smc00262 or smc02228 or smc00966) or (smb20589 or smc02228 or smc00966 or sma1450 or smc03879) | -
(S)-Hydroxyhexanoyl-CoA:NAD+ oxidoreductase | NAD + (S)-Hydroxyhexanoyl-CoA <-> H+ + NADH + 3-Oxohexanoyl-CoA | cytosol | 1.1.1.211, 1.1.1.35 | (smc01638 or smc02227) and smc02227 | -
(S)-3-Hydroxyhexadecanoyl-CoA hydro-lyase | (S)-3-Hydroxyhexadecanoyl-CoA <-> H2O + (2E)-Hexadecenoyl-CoA | cytosol | 4.2.1.17, 4.2.1.74 | smb21633 or smc01806 or smc01669 or smc00976 | -
(S)-Hydroxyoctanoyl-CoA hydro-lyase | (S)-Hydroxyoctanoyl-CoA <-> H2O + (2E)-Octenoyl-CoA | cytosol | 4.2.1.17, 4.2.1.74 | smb21633 or smc01806 or smc01669 or smc00976 | -

Genes: smb21633, smc01806, smc01669, smc00976, smc00262, smc02228, smc00966, smc01638, smc02227, smb20589, sma1450, smc03879

Subsystem: Fatty acid elongation